A KEGG organism pathway
Organism: Chlamydia psittaci C19/98 (Prokaryotes > Bacteria > Chlamydiota > Chlamydia)
Genes are placed on KEGG's reference pathway by orthology. The organism may not use every step.

Interactions and regulation (reference wiring, genes placed by orthology)
CPS0C_0368 [ptsI] activates CPS0C_0367 [ptsH] by phosphorylation.
Nitrogen is linked to CPS0C_0384 [ptsN]/CPS0C_0385 [ptsN] (relation type not given).

Genes
CPS0C_0368: phosphoenolpyruvate-protein phosphotransferase [K08483; EC 2.7.3.9]
CPS0C_0367: phosphocarrier protein HPr [K02784]
CPS0C_0384: PTS system, IIA component [K02806; EC 2.7.1.-]
CPS0C_0385: PTS system, IIA component [K02806; EC 2.7.1.-]

The pathway described above: Phosphotransferase system (PTS) - Chlamydia psittaci C19/98
KEGG pathway chc02060
Class: Environmental Information Processing > Membrane transport
